Cardiolipin Biosynthesis CL(i-13:0/i-20:0/i-12:0/a-17:0) (SMP0059615, PW060554)

Organism: Homo sapiens
Category: Disease

Summary
Cardiolipin (CL) is an important component of the inner mitochondrial membrane where it constitutes about 20% of the total lipid composition. It is essential for the optimal function of numerous enzymes that are involved in mitochondrial energy metabolism. (Wikipedia) Cardiolipin biosynthesis occurs mainly in the mitochondria, but there also exists an alternative synthesis route for CDP-diacylglycerol that takes place in the endoplasmic reticulum. This second route may supplement this pathway. All membrane-localized enzymes are coloured dark green in the image. First, dihydroxyacetone phosphate (or glycerone phosphate) from glycolysis is used by the cytosolic enzyme glycerol-3-phosphate dehydrogenase [NAD(+)] to synthesize sn-glycerol 3-phosphate. Second, the mitochondrial outer membrane enzyme glycerol-3-phosphate acyltransferase esterifies an acyl-group to the sn-1 position of sn-glycerol 3-phosphate to form 1-acyl-sn-glycerol 3-phosphate (lysophosphatidic acid or LPA). Third, the enzyme 1-acyl-sn-glycerol-3-phosphate acyltransferase converts LPA into phosphatidic acid (PA or 1,2-diacyl-sn-glycerol 3-phosphate) by esterifying an acyl-group to the sn-2 position of the glycerol backbone. PA is then transferred to the inner mitochondrial membrane to continue cardiolipin synthesis. Fourth, magnesium-dependent phosphatidate cytidylyltransferase catalyzes the conversion of PA into CDP-diacylglycerol. Fifth, CDP-diacylglycerol--glycerol-3-phosphate 3-phosphatidyltransferase synthesizes phosphatidylglycerophosphate (PGP). Sixth, phosphatidylglycerophosphatase and protein-tyrosine phosphatase dephosphorylates PGP to form phosphatidylglycerol (PG). Last, cardiolipin synthase catalyzes the synthesis of cardiolipin by transferring a phosphatidyl group from a second CDP-diacylglycerol to PG. It requires a divalent metal cation cofactor. Newly synthesized cardiolipins undergo remodeling, a process carried out by the enzyme tafazzin. A mutated tafazzin gene disrupts this post-synthetic remodeling and causes Barth syndrome (BTHS), an X-linked human disease (PMID: 16973164). BTHS patients seem to lack acyl specificity and consequently, many potential cardiolipin species can exist (PMID: 16226238).

Reactions and transport
1. NADH + Dihydroxyacetone phosphate + Hydrogen Ion => NAD + Glycerol 3-phosphate; catalyst: Glycerol-3-phosphate dehydrogenase [NAD(+)], cytoplasmic (GPD1)
2. Isotridecanoyl-CoA + Glycerol 3-phosphate => Coenzyme A + LPA(i-13:0/0:0); catalyst: Glycerol-3-phosphate acyltransferase 1, mitochondrial (GPAM)
3. LPA(i-13:0/0:0) + Isoeicosanoyl-CoA => Coenzyme A + PA(i-13:0/i-20:0); catalyst: 1-acyl-sn-glycerol-3-phosphate acyltransferase epsilon (AGPAT5)
4. Cytidine triphosphate + PA(i-13:0/i-20:0) => CDP-DG(i-13:0/i-20:0) + Pyrophosphate; catalyst: Phosphatidate cytidylyltransferase 2 (CDS2); EC 2.7.7.41
5. CDP-DG(i-13:0/i-20:0) + Glycerol 3-phosphate => Cytidine monophosphate + PGP(i-13:0/i-20:0); catalyst: CDP-diacylglycerol--glycerol-3-phosphate 3-phosphatidyltransferase, mitochondrial (PGS1); EC 2.7.8.5
6. Water + PGP(i-13:0/i-20:0) => PG(i-13:0/i-20:0) + Phosphate; catalyst: Phosphatidylglycerophosphatase and protein-tyrosine phosphatase 1 (PTPMT1)
7. PG(i-13:0/i-20:0) + CDP-DG(i-12:0/a-17:0) => Cytidine monophosphate + CL(i-13:0/i-20:0/i-12:0/a-17:0); catalyst: Cardiolipin synthase (CRLS1)

Linked pathways
Glycolysis via Dihydroxyacetone phosphate

Proteins
Phosphatidate cytidylyltransferase 2 (CDS2, O95674); Cardiolipin synthase (CRLS1, Q9UJA2); CDP-diacylglycerol--glycerol-3-phosphate 3-phosphatidyltransferase, mitochondrial (PGS1, Q32NB8); Glycerol-3-phosphate acyltransferase 1, mitochondrial (GPAM, Q9HCL2); Glycerol-3-phosphate dehydrogenase [NAD(+)], cytoplasmic (GPD1, P21695); Phosphatidylglycerophosphatase and protein-tyrosine phosphatase 1 (PTPMT1, Q8WUK0); 1-acyl-sn-glycerol-3-phosphate acyltransferase epsilon (AGPAT5, Q9NUQ2)

Metabolites
CDP-DG(i-12:0/a-17:0); CDP-DG(i-13:0/i-20:0); CL(i-13:0/i-20:0/i-12:0/a-17:0); Coenzyme A; Cytidine monophosphate; Cytidine triphosphate; Dihydroxyacetone phosphate; Glycerol 3-phosphate; Hydrogen Ion; Isoeicosanoyl-CoA; Isotridecanoyl-CoA; LPA(i-13:0/0:0); NAD; NADH; PA(i-13:0/i-20:0); PG(i-13:0/i-20:0); PGP(i-13:0/i-20:0); Phosphate; Pyrophosphate; Water

References
PMID 16678169, PMID 21173190, PMID 22409430, PMID 18238778, PMID 16460752, PMID 24549054, PMID 7772607, PMID 14702039, PMID 17974005